Phenylalanine, tyrosine and tryptophan biosynthesis - Lactococcus lactis subsp. cremoris UC509.9
KEGG pathway lli00400
Organism: Lactococcus lactis subsp. cremoris UC509.9 (Prokaryotes > Bacteria > Bacilli > Lactococcus)
Genes are placed on KEGG's reference pathway by orthology. The organism may not use every step.
Class: Metabolism > Amino acid metabolism

[Tryptophan biosynthesis, chorismate => tryptophan (module M00023, complete in this genome)]
Step 1: Chorismate => Anthranilate. Chorismate + Ammonia <=> Anthranilate + Pyruvate + H2O (R00985, EC 4.1.3.27). Catalysed by anthranilate synthase component I: trpE (uc509_1431); anthranilate synthase component II: trpG (uc509_1430). Alternatively: Chorismate + L-Glutamine <=> Anthranilate + Pyruvate + L-Glutamate (R00986, EC 4.1.3.27). Catalysed by anthranilate synthase component I: trpE; anthranilate synthase component II: trpG.
Step 2: Anthranilate <=> N-(5-Phospho-D-ribosyl)anthranilate. N-(5-Phospho-D-ribosyl)anthranilate + Diphosphate <=> Anthranilate + 5-Phospho-alpha-D-ribose 1-diphosphate (R01073, EC 2.4.2.18). Catalysed by anthranilate phosphoribosyltransferase: trpD (uc509_1429).
Step 3: N-(5-Phospho-D-ribosyl)anthranilate <=> 1-(2-Carboxyphenylamino)-1-deoxy-D-ribulose 5-phosphate (R03509, EC 5.3.1.24). Catalysed by phosphoribosylanthranilate isomerase: trpF (uc509_1425).
Step 4: 1-(2-Carboxyphenylamino)-1-deoxy-D-ribulose 5-phosphate <=> Indoleglycerol phosphate. 1-(2-Carboxyphenylamino)-1-deoxy-D-ribulose 5-phosphate <=> Indoleglycerol phosphate + CO2 + H2O (R03508, EC 4.1.1.48). Catalysed by indole-3-glycerol phosphate synthase: trpC (uc509_1426).
Step 5: Indoleglycerol phosphate <=> L-Tryptophan. L-Serine + Indoleglycerol phosphate <=> L-Tryptophan + D-Glyceraldehyde 3-phosphate + H2O (R02722, EC 4.2.1.20). Catalysed by tryptophan synthase alpha chain: trpA (uc509_1422); tryptophan synthase beta chain: trpB (uc509_1423).

[Shikimate pathway, phosphoenolpyruvate + erythrose-4P => chorismate (module M00022, partly present)]
Step 1: Phosphoenolpyruvate + D-Erythrose 4-phosphate => 2-Dehydro-3-deoxy-D-arabino-heptonate 7-phosphate. Phosphoenolpyruvate + D-Erythrose 4-phosphate + H2O <=> 2-Dehydro-3-deoxy-D-arabino-heptonate 7-phosphate + Orthophosphate (R01826, EC 2.5.1.54). Catalysed by 3-deoxy-7-phosphoheptulonate synthase: aroF (uc509_0097).
Step 2: 2-Dehydro-3-deoxy-D-arabino-heptonate 7-phosphate => 3-Dehydroquinate. 2-Dehydro-3-deoxy-D-arabino-heptonate 7-phosphate <=> 3-Dehydroquinate + Orthophosphate (R03083, EC 4.2.3.4). Catalysed by 3-dehydroquinate synthase: aroB (uc509_1703).
Step 3: 3-Dehydroquinate <=> 3-Dehydroshikimate. 3-Dehydroquinate <=> 3-Dehydroshikimate + H2O (R03084, EC 4.2.1.10). Catalysed by 3-dehydroquinate dehydratase I: aroD (uc509_1593).
Step 4: 3-Dehydroshikimate <=> Shikimate. Reaction R02413. No gene is listed for this step.
Step 5: Shikimate => Shikimate 3-phosphate. ATP + Shikimate <=> ADP + Shikimate 3-phosphate (R02412, EC 2.7.1.71). Catalysed by shikimate kinase: aroK (uc509_1690).
Step 6: Shikimate 3-phosphate <=> 5-O-(1-Carboxyvinyl)-3-phosphoshikimate. Phosphoenolpyruvate + Shikimate 3-phosphate <=> Orthophosphate + 5-O-(1-Carboxyvinyl)-3-phosphoshikimate (R03460, EC 2.5.1.19). Catalysed by 3-phosphoshikimate 1-carboxyvinyltransferase: aroA (uc509_1691).
Step 7: 5-O-(1-Carboxyvinyl)-3-phosphoshikimate => Chorismate. 5-O-(1-Carboxyvinyl)-3-phosphoshikimate <=> Chorismate + Orthophosphate (R01714, EC 4.2.3.5). Catalysed by chorismate synthase: aroC (uc509_1699).

[Phenylalanine biosynthesis, chorismate => phenylpyruvate => phenylalanine (module M00024, partly present)]
Step 1: Chorismate <=> Prephenate (R01715, EC 5.4.99.5). Catalysed by chorismate mutase: ywiC (uc509_2176).
Step 2: Prephenate => Phenylpyruvate. Prephenate <=> Phenylpyruvate + H2O + CO2 (R01373, EC 4.2.1.51). Catalysed by prephenate dehydratase: pheA (uc509_1689).
Step 3: Phenylpyruvate <=> L-Phenylalanine. L-Phenylalanine + 2-Oxoglutarate <=> Phenylpyruvate + L-Glutamate (R00694, EC 2.6.1.9). Catalysed by histidinol-phosphate aminotransferase: hisC (uc509_1213).

[Tyrosine biosynthesis, chorismate => HPP => tyrosine (module M00025, partly present)]
Step 1: Chorismate <=> Prephenate. Reaction R01715 (ywiC), as in step 1 of module M00024.
Step 2: Prephenate <=> 3-(4-Hydroxyphenyl)pyruvate. Prephenate + NAD+ <=> 3-(4-Hydroxyphenyl)pyruvate + CO2 + NADH + H+ (R01728, EC 1.3.1.12). Catalysed by prephenate dehydrogenase: tyrA (uc509_1692).
Step 3: 3-(4-Hydroxyphenyl)pyruvate <=> L-Tyrosine. L-Tyrosine + 2-Oxoglutarate <=> 3-(4-Hydroxyphenyl)pyruvate + L-Glutamate (R00734, EC 2.6.1.9). Catalysed by histidinol-phosphate aminotransferase: hisC.

[Further reactions]
* L-Arogenate => L-Phenylalanine. L-Arogenate <=> L-Phenylalanine + H2O + CO2 (R00691, EC 4.2.1.51). Catalysed by prephenate dehydratase: pheA.
* Indoleglycerol phosphate <=> Indole. Indoleglycerol phosphate <=> Indole + D-Glyceraldehyde 3-phosphate (R02340, EC 4.2.1.20). Catalysed by tryptophan synthase alpha chain: trpA; tryptophan synthase beta chain: trpB.
* Indole => L-Tryptophan. L-Serine + Indole <=> L-Tryptophan + H2O (R00674, EC 4.2.1.20). Catalysed by tryptophan synthase alpha chain: trpA; tryptophan synthase beta chain: trpB.

[Modules complete in this genome]
* Tryptophan biosynthesis, chorismate => tryptophan (M00023)
